Clostridium_sp_M62 (aitorres2/Analysis-of-Metabolic-Interactions-in-a-Synthetic-Consortium-Including-Butyrogenic-Gut-Microbes): adenine and adenosine salvage III
Organism: an organism or community that the file does not name
20 reactions and 4 genes.

reaction | equation | compartment | EC | gene rule | PMID
rxn01137_c0: Adenosine aminohydrolase | H2O + H+ + Adenosine => NH3 + Inosine | cytosol | 3.5.4.4 | contig_25_10667_9756 | -
rxn01358_c0: inosine:phosphate alpha-D-ribosyltransferase | Phosphate + Inosine <=> Ribose 1-phosphate + HYXN | cytosol | 2.4.2.1 | contig_4_197010_196321 | -
rxn00836_c0: IMP:diphosphate phospho-D-ribosyltransferase | PRPP + HYXN => PPi + H+ + IMP | cytosol | 2.4.2.8 | - | -
rxn01985_c0: Deoxyinosine:orthophosphate ribosyltransferase | Phosphate + Deoxyinosine <=> HYXN + deoxyribose-1-phosphate | cytosol | 2.4.2.1 | contig_4_197010_196321 | -
rxn01446_c0: Deoxyguanosine:orthophosphate ribosyltransferase | Phosphate + Deoxyguanosine <=> Guanine + deoxyribose-1-phosphate | cytosol | 2.4.2.1 | contig_4_197010_196321 | -
rxn00915_c0: GMP:diphosphate 5-phospho-alpha-D-ribosyltransferase | PRPP + Guanine => PPi + H+ + GMP | cytosol | 2.4.2.22 | contig_12_190635_190114 or contig_36_174973_174392 | -
rxn01548_c0: guanosine:phosphate alpha-D-ribosyltransferase | Phosphate + Guanosine <=> Ribose 1-phosphate + Guanine | cytosol | 2.4.2.1 | contig_4_197010_196321 | -
rxn01138_c0: Adenosine:phosphate alpha-D-ribosyltransferase | Phosphate + Adenosine <=> Adenine + Ribose 1-phosphate | cytosol | 2.4.2.1 | contig_4_197010_196321 | -
rxn00139_c0: AMP:diphosphate phospho-D-ribosyltransferase | PRPP + Adenine => PPi + H+ + AMP | cytosol | 2.4.2.7 | contig_12_190635_190114 | -
rxn01859_c0: Deoxyadenosine:orthophosphate ribosyltransferase | Phosphate + Deoxyadenosine <=> Adenine + deoxyribose-1-phosphate | cytosol | 2.4.2.1 | contig_4_197010_196321 | -
rxn01799_c0: deoxyuridine:orthophosphate 2-deoxy-D-ribosyltransferase | Phosphate + Deoxyuridine <=> Uracil + deoxyribose-1-phosphate | cytosol | 2.4.2.1 | contig_4_197010_196321 | -
rxn01684_c0: purine-nucleoside:phosphate ribosyltransferase | Phosphate + Nebularine <=> Ribose 1-phosphate + Purine | cytosol | 2.4.2.1 | contig_4_197010_196321 | -
rxn01646_c0: N-Ribosylnicotinamide:orthophosphate ribosyltransferase | Phosphate + N-Ribosylnicotinamide => H+ + Ribose 1-phosphate + Nicotinamide | cytosol | 2.4.2.1 | contig_4_197010_196321 | -
rxn01647_c0: Nicotinate D-ribonucleoside:orthophosphate ribosyltransferase | Phosphate + Nicotinate D-ribonucleoside => H+ + Ribose 1-phosphate + Niacin | cytosol | 2.4.2.1 | contig_4_197010_196321 | -
rxn01649_c0: Xanthosine:orthophosphate ribosyltransferase | Phosphate + Xanthosine => Ribose 1-phosphate + XAN | cytosol | 2.4.2.1 | contig_4_197010_196321 | -
rxn01544_c0: XMP:pyrophosphate phosphoribosyltransferase | PRPP + XAN => PPi + H+ + XMP | cytosol | 2.4.2.22 | contig_36_174973_174392 | -
rxn01858_c0: Deoxyadenosine aminohydrolase | H2O + H+ + Deoxyadenosine => NH3 + Deoxyinosine | cytosol | 3.5.4.4 | contig_25_10667_9756 | -
rxn11765_c0: 6-thioinosine 5'-monophosphate:diphosphate phospho-D-ribosyltransferase | PRPP + Mercaptopurine <=> PPi + 6-Thioinosine 5'-monophosphate | cytosol | 2.4.2.8 | - | -
rxn11766_c0: 6-methylthiopurine 5'-monophosphate ribonucleotide:diphosphate phospho-D-ribosyltransferase | PRPP + 6-Methylmercaptopurine => PPi + 6-Methylthioinosine-5'-monophosphate | cytosol | 2.4.2.8 | - | -
rxn11773_c0: 6-thioguanosine monophosphate:diphosphate phospho-D-ribosyltransferase | PRPP + Thioguanine <=> PPi + 6-Thioguanosine monophosphate | cytosol | 2.4.2.8 | - | -

Genes: contig_12_190635_190114, contig_36_174973_174392, contig_25_10667_9756, contig_4_197010_196321